Anaplerotic reactions in an organism or community that the file does not name
Subsystem of quercetin_model (AndrasHartmann/OptPipe), a genome-scale metabolic model of an organism or community that the file does not name. It holds 8 reactions and 8 genes.

- Isocitrate <-> suc + Glyoxylate in the cytoplasm. aceA, encoded by aceA. Closed in the default model.
- H2O + Acetyl-CoA + Glyoxylate -> L-Malate + CoA in the cytoplasm. aceB, encoded by aceB. Closed in the default model.
- NADP+ + L-Malate -> H+ + NADPH + Pyruvate + CO2 in the cytoplasm. mez, encoded by mez.
- ATP C10H12N5O13P3 + Pyruvate + Bicarbonate -> 2 H+ + ADP C10H12N5O10P2 + Phosphate + Oxaloacetate in the cytoplasm. pyc, encoded by pyc.
- Oxaloacetate + GTP C10H12N5O14P3 -> Phosphoenolpyruvate + CO2 + GDP C10H12N5O11P2 in the cytoplasm. pckG, encoded by pckG.
- H2O + Phosphoenolpyruvate + CO2 -> 3 H+ + Phosphate + Oxaloacetate in the cytoplasm. ppc, encoded by ppc.
- Oxaloacetate -> Pyruvate + CO2 in the cytoplasm. odx, encoded by Odx.
- H2O + Diphosphate <-> 6 H+ + 2 Phosphate in the cytoplasm. dppt, encoded by Pyrophosphate.

Genes: mez, aceA, aceB, pckG, ppc, pyc, Pyrophosphate, Odx